Lactobacillus sp. 66c (Tjmoutinho/Lactobacillus): Fatty acid elongation
Organism: Lactobacillus equicursoris 66c
6 reactions and 1 gene.
The model file names no subsystems; reactions are grouped by the subsystem or pathway that their identifiers have in BiGG, VMH, KEGG or MetaCyc, so a group may be only a fragment of its pathway.

reaction | equation | compartment | EC | gene rule | PMID
rxn03248_c: Hexanoyl-CoA:acetyl-CoA C-acyltransferase | Acetyl-CoA + Hexanoyl-CoA ⇌ CoA + 3-Oxooctanoyl-CoA | cytosol | 2.3.1.16 | 872326_._3_._peg_._820 | -
rxn02680_c: Octanoyl-CoA:acetyl-CoA C-acyltransferase | Acetyl-CoA + Octanoyl-CoA ⇌ CoA + 3-Oxodecanoyl-CoA | cytosol | 2.3.1.16 | 872326_._3_._peg_._820 | -
rxn02804_c: myristoyl-CoA:acetylCoA C-myristoyltransferase | Acetyl-CoA + Myristoyl-CoA ⇌ CoA + 3-Oxopalmitoyl-CoA | cytosol | 2.3.1.155, 2.3.1.16 | 872326_._3_._peg_._820 | -
rxn03243_c: Decanoyl-CoA:acetyl-CoA C-acyltransferase | Acetyl-CoA + Decanoyl-CoA ⇌ CoA + 3-Oxododecanoyl-CoA | cytosol | 2.3.1.16 | 872326_._3_._peg_._820 | -
rxn00874_c: butanoyl-CoA:acetyl-CoA C-butanoyltransferase | Acetyl-CoA + Butyryl-CoA ⇌ CoA + 3-Oxohexanoyl-CoA | cytosol | 2.3.1.16, 2.3.1.9 | 872326_._3_._peg_._820 or 872326_._3_._peg_._820 | -
rxn06510_c: Lauroyl-CoA:acetyl-CoA C-acyltransferase | Acetyl-CoA + Lauroyl-CoA ⇌ CoA + 3-Oxotetradecanoyl-CoA | cytosol | 2.3.1.16 | 872326_._3_._peg_._820 | -